One subsystem of EMBL GEMs Prevotella dentalis DSM 3688, a genome-scale metabolic model of Prevotella dentalis DSM 3688: 6 reactions and 5 genes.
The model file names no subsystems; reactions are grouped by the subsystem or pathway that their identifiers have in BiGG, VMH, KEGG or MetaCyc, so a group may be only a fragment of its pathway.

- 3-Phospho-D-glycerate + NAD+ → 3-Phosphohydroxypyruvate + H+ + NADH in the cytosol. Phosphoglycerate dehydrogenase (EC 1.1.1.95), no gene assigned.
- 3-Phosphohydroxypyruvate + L-Glutamate → 2-Oxoglutarate + O-Phospho-L-serine in the cytosol. Phosphoserine transaminase (EC 2.6.1.52), encoded by WP_005843518.1.
- H2O + O-Phospho-L-serine → Phosphate + L-Serine in the cytosol. Phosphoserine phosphatase (L-serine) (EC 3.1.3.3), encoded by WP_005843624.1.
- L-Serine + 5,6,7,8-Tetrahydrofolate ⇌ Glycine + H2O + 5,10-Methylenetetrahydrofolate in the cytosol. Glycine hydroxymethyltransferase, reversible (EC 2.1.2.1), encoded by WP_027952772.1.
- Acetyl-CoA + Glycine ⇌ L-2-Amino-3-oxobutanoate + CoA in the cytosol. Glycine C-acetyltransferase (EC 2.3.1.37), encoded by WP_005844337.1.
- L-Serine → Ammonium + Pyruvate in the cytosol. L-serine deaminase (EC 4.3.1.19), encoded by WP_005844577.1.

Genes: WP_027952772.1, WP_005844337.1, WP_005843518.1, WP_005843624.1, WP_005844577.1

Subsystem: Glycine and Serine Metabolism